AGORA2 Helicobacter pylori Aklavik117: O-glycan degradation
Organism: Helicobacter pylori Aklavik117
4 reactions and 1 gene.
Reactions are grouped by the subsystem they have in other AGORA2 strains.

- CMP-N-acetyl-beta-neuraminate(2-) + ganglioside GM1 ⇌ CMP + GD1b + H+ in the cytoplasm. GD1b synthase, encoded by HPAKL117_RS04405.
- N-Acetyl-D-galactosaminyl-1,4-beta-N-acetylneuraminyl-2,3-alpha-D- galactosyl-1,4-beta-D-glucosylceramide + CMP-N-acetyl-beta-neuraminate(2-) ⇌ CMP + GD2 + H+ in the cytoplasm. GD2 synthase, encoded by HPAKL117_RS04405.
- CMP-N-acetyl-beta-neuraminate(2-) + GT1a ⇌ CMP + GQ1 + H+ in the cytoplasm. GQ1 synthase, encoded by HPAKL117_RS04405.
- CMP-N-acetyl-beta-neuraminate(2-) + N-acetylneuraminosyl-D-galactosyl-N-acetyl-D-galactosaminyl-(N-acetylneuraminosyl)-D-galactosyl-D-glucosylceramide dianion ⇌ CMP + GT1b + H+ in the cytoplasm. GT1b synthase, encoded by HPAKL117_RS04405.